One subsystem of filtered-Reactions.tbl (DriesClose/Validation-PaRMMoSaHN), a genome-scale metabolic model of an organism or community that the file does not name: 25 reactions and 3 genes.

reaction | equation | compartment | EC | gene rule | PMID
2,5-dioxopentanoate:NADP+ 5-oxidoreductase | H2O + NADP + 2,5-Dioxopentanoate <=> 2 H+ + 2-Oxoglutarate + NADPH | cytosol | 1.2.1.3, 1.1.1.70 | BPNJPA_01710 or BPNJPA_01715 or BPNJPA_14555 | -
Acetaldehyde:NAD+ oxidoreductase | H2O + NAD + Acetaldehyde => 2 H+ + NADH + Acetate | cytosol | 1.2.1.3, 1.1.1.70 | BPNJPA_01710 or BPNJPA_01715 or BPNJPA_14555 | -
3-aminopropanal:NAD+ oxidoreductase | 2 H+ + NADH + beta-Alanine <=> H2O + NAD + 3-Aminopropanal | cytosol | 1.2.1.3, 1.1.1.70 | BPNJPA_01710 or BPNJPA_01715 or BPNJPA_14555 | -
D-Glyceraldehyde:NAD+ oxidoreductase | H2O + NAD + D-Glyceraldehyde => 2 H+ + NADH + Glycerate | cytosol | 1.2.1.3, 1.1.1.70 | BPNJPA_01710 or BPNJPA_01715 or BPNJPA_14555 | -
4-Aminobutyraldehyde:NAD+ oxidoreductase | H2O + NADP + 4-Aminobutanal => 2 H+ + NADPH + GABA | cytosol | 1.2.1.3, 1.1.1.70 | BPNJPA_01710 or BPNJPA_01715 or BPNJPA_14555 | -
4-aminobutanal:NAD+ 1-oxidoreductase | H2O + NAD + 4-Aminobutanal => 2 H+ + NADH + GABA | cytosol | 1.2.1.3, 1.1.1.70 | BPNJPA_01710 or BPNJPA_01715 or BPNJPA_14555 | -
Indole-3-acetaldehyde:NAD+ oxidoreductase | H2O + NAD + Indoleacetaldehyde <=> 2 H+ + NADH + Indoleacetate | cytosol | 1.2.1.3, 1.1.1.70 | BPNJPA_01710 or BPNJPA_01715 or BPNJPA_14555 | -
2-Propyn-1-al:NAD+ oxidoreductase | H2O + NAD + 2-Propyn-1-al <=> 2 H+ + NADH + Propynoate | cytosol | 1.2.1.3, 1.1.1.70 | BPNJPA_01710 or BPNJPA_01715 or BPNJPA_14555 | -
D-Glucuronolactone:NAD+ oxidoreductase | 2 H2O + NAD + Glucurone => 3 H+ + NADH + D-Glucarate | cytosol | 1.2.1.3, 1.1.1.70 | BPNJPA_01710 or BPNJPA_01715 or BPNJPA_14555 | -
4-Trimethylammoniobutanal:NAD+ 1-oxidoreductase | H2O + NAD + 4-Trimethylammoniobutanal <=> 2 H+ + NADH + gamma-butyrobetaine | cytosol | 1.2.1.3, 1.1.1.70 | BPNJPA_01710 or BPNJPA_01715 or BPNJPA_14555 | -
3,4-Dihydroxyphenylacetaldehyde:NAD+ oxidoreductase | H2O + NAD + Protocatechuatealdehyde <=> 2 H+ + NADH + Homoprotocatechuate | cytosol | 1.2.1.3, 1.1.1.70 | BPNJPA_01710 or BPNJPA_01715 or BPNJPA_14555 | -
(S)-Methylmalonate semialdehyde:NAD+ oxidoreductase | H2O + NAD + 3-Oxo-2-methylpropanoate <=> 2 H+ + NADH + Methylmalonate | cytosol | 1.2.1.3, 1.1.1.70 | BPNJPA_01710 or BPNJPA_01715 or BPNJPA_14555 | -
Imidazole acetaldehyde:NAD+ oxidoreductase | H2O + NAD + Imidazole acetaldehyde <=> 2 H+ + NADH + 4-Imidazoleacetate | cytosol | 1.2.1.3, 1.1.1.70 | BPNJPA_01710 or BPNJPA_01715 or BPNJPA_14555 | -
3alpha,7alpha-Dihydroxy-5beta-cholestan-26-al:NAD+ oxidoreductase | H2O + NAD + 3alpha,7alpha-Dihydroxy-5beta-cholestan-26-al <=> 2 H+ + NADH + 3alpha,7alpha-Dihydroxy-5beta-cholestanate | cytosol | 1.2.1.3, 1.1.1.70 | BPNJPA_01710 or BPNJPA_01715 or BPNJPA_14555 | -
3,4-Dihydroxymandelaldehyde:NAD+ oxidoreductase | H2O + NAD + 3,4-Dihydroxymandelaldehyde <=> 2 H+ + NADH + Dihydroxymandelic acid | cytosol | 1.2.1.3, 1.1.1.70 | BPNJPA_01710 or BPNJPA_01715 or BPNJPA_14555 | -
3-Methoxy-4-hydroxyphenylglycolaldehyde:NAD+ oxidoreductase | H2O + NAD + 3-Methoxy-4-hydroxyphenylglycolaldehyde <=> 2 H+ + NADH + Vanillylmandelic acid | cytosol | 1.2.1.3, 1.1.1.70 | BPNJPA_01710 or BPNJPA_01715 or BPNJPA_14555 | -
5-Hydroxyindoleacetaldehyde:NAD+ oxidoreductase | H2O + NAD + 5-Hydroxyindoleacetaldehyde <=> 2 H+ + NADH + 5-Hydroxyindoleacetate | cytosol | 1.2.1.3, 1.1.1.70 | BPNJPA_01710 or BPNJPA_01715 or BPNJPA_14555 | -
N4-Acetylaminobutanal:NAD+ oxidoreductase | H2O + NAD + N4-Acetylaminobutanal <=> 2 H+ + NADH + 4-Acetamidobutanoate | cytosol | 1.2.1.3, 1.1.1.70 | BPNJPA_01710 or BPNJPA_01715 or BPNJPA_14555 | -
Chloroacetaldehyde:NAD+ oxidoreductase | H2O + NAD + 2-Chloroethanal <=> 2 H+ + NADH + Chloroacetic acid | cytosol | 1.2.1.3, 1.1.1.70 | BPNJPA_01710 or BPNJPA_01715 or BPNJPA_14555 | -
Aldehyde:NAD+ oxidoreductase | H2O + NAD + Perillaldehyde <=> 2 H+ + NADH + Perillic acid | cytosol | 1.2.1.3, 1.1.1.70 | BPNJPA_01710 or BPNJPA_01715 or BPNJPA_14555 | -
1-octanal dehydrogenase (NAD+) | H2O + NAD + octanal <=> 2 H+ + NADH + octanoate | cytosol | 1.2.1.3, 1.1.1.70 | BPNJPA_01710 or BPNJPA_01715 or BPNJPA_14555 | -
fatty aldehyde dehydrogenase | H2O + NAD + 1-Octanal <=> 2 H+ + NADH + octanoate | cytosol | 1.2.1.3, 1.1.1.70 | BPNJPA_01710 or BPNJPA_01715 or BPNJPA_14555 | -
aldehyde dehydrogenase, putative / antiquitin, putative | H2O + NADP + Acetaldehyde => 2 H+ + NADPH + Acetate | cytosol | 1.2.1.3, 1.1.1.70 | BPNJPA_01710 or BPNJPA_01715 or BPNJPA_14555 | -
3-Butyn-1-al:NAD+ oxidoreductase | H2O + NAD + 3-Butyn-1-al <=> 2 H+ + NADH + 3-Butynoate | cytosol | 1.2.1.3, 1.1.1.70 | BPNJPA_01710 or BPNJPA_01715 or BPNJPA_14555 | -
ALDEHYDE DEHYDROGENASE | H2O + NAD + 2-Oxopropanal => Pyruvate + 2 H+ + NADH | cytosol | 1.2.1.3, 1.1.1.70 | BPNJPA_01710 or BPNJPA_01715 or BPNJPA_14555 | -

Genes: BPNJPA_01710, BPNJPA_01715, BPNJPA_14555

Subsystem: octane oxidation